A KEGG organism pathway
Organism: Variovorax paradoxus EPS (Prokaryotes > Bacteria > Betaproteobacteria > Variovorax)
The steps and any description are KEGG's general ones. This genome's genes are matched to them by orthology.

Interactions and regulation (reference wiring, genes placed by orthology):
* Varpa_1023 [glrK] activates Varpa_1021 [glrR] by phosphorylation.

Genes:
* Varpa_3698: RNA chaperone Hfq [K03666]
* Varpa_0628: anthranilate synthase component I [K01657; EC 4.1.3.27]
* Varpa_0630: glutamine amidotransferase of anthranilate synthase [K01658; EC 4.1.3.27]
* Varpa_4516: rhamnosyltransferase [K12990; EC 2.4.1.-]
* Varpa_1001: phospho-2-dehydro-3-deoxyheptonate aldolase [K01626; EC 2.5.1.54]
* Varpa_4892: phospho-2-dehydro-3-deoxyheptonate aldolase [K01626; EC 2.5.1.54]
* Varpa_1023: integral membrane sensor signal transduction histidine kinase [K07711; EC 2.7.13.3]
* Varpa_1021: putative two component, sigma54 specific, transcriptional regulator, Fis family [K07715]
* Varpa_5689: two component transcriptional regulator, winged helix family [K07667]
* Varpa_1366: extracellular solute-binding protein family 1 [K02055]
* Varpa_2643: hypothetical protein [K02055]
* Varpa_0315: extracellular solute-binding protein family 1 [K02055]
* Varpa_1073: extracellular solute-binding protein family 1 [K02055]
* Varpa_4051: twin-arginine translocation pathway signal [K02055]
* Varpa_0319: binding-protein-dependent transport systems inner membrane component [K02053]
* Varpa_1364: binding-protein-dependent transport systems inner membrane component [K02053]
* Varpa_1365: binding-protein-dependent transport systems inner membrane component [K02053]
* Varpa_1071: binding-protein-dependent transport systems inner membrane component [K02053]
* Varpa_4053: binding-protein-dependent transport systems inner membrane component [K02053]
* Varpa_1072: binding-protein-dependent transport systems inner membrane component [K02054]
* Varpa_0320: binding-protein-dependent transport systems inner membrane component [K02054]
* Varpa_4052: binding-protein-dependent transport systems inner membrane component [K02054]
* Varpa_1363: ABC transporter related protein [K02052]
* Varpa_1074: spermidine/putrescine ABC transporter ATPase subunit [K02052]
* Varpa_4050: ABC transporter related protein [K02052]
* Varpa_0321: ABC transporter related protein [K02052]
* Varpa_0090: Extracellular ligand-binding receptor [K01999]
* Varpa_0100: Extracellular ligand-binding receptor [K01999]
* Varpa_0162: Extracellular ligand-binding receptor [K01999]
* Varpa_0211: Extracellular ligand-binding receptor [K01999]
* Varpa_0385: Extracellular ligand-binding receptor [K01999]
* Varpa_5714: hypothetical protein [K01999]
* Varpa_2105: Extracellular ligand-binding receptor [K01999]
* Varpa_0816: Extracellular ligand-binding receptor [K01999]
* Varpa_0845: Extracellular ligand-binding receptor [K01999]
* Varpa_1323: Extracellular ligand-binding receptor [K01999]
* Varpa_1656: Extracellular ligand-binding receptor [K01999]
* Varpa_1745: Extracellular ligand-binding receptor [K01999]
* Varpa_1920: Extracellular ligand-binding receptor [K01999]
* Varpa_5409: Extracellular ligand-binding receptor [K01999]
* Varpa_3191: Extracellular ligand-binding receptor [K01999]
* Varpa_3192: extracellular ligand-binding receptor [K01999]
* Varpa_3445: Extracellular ligand-binding receptor [K01999]
* Varpa_3476: hypothetical protein [K01999]
* Varpa_2832: Extracellular ligand-binding receptor [K01999]
* Varpa_3804: Extracellular ligand-binding receptor [K01999]
* Varpa_3999: Extracellular ligand-binding receptor [K01999]
* Varpa_4000: extracellular ligand-binding receptor [K01999]
* Varpa_4033: hypothetical protein [K01999]
* Varpa_5950: Extracellular ligand-binding receptor [K01999]
* Varpa_5615: Extracellular ligand-binding receptor [K01999]
* Varpa_1657: Extracellular ligand-binding receptor [K01999]
* Varpa_1660: Extracellular ligand-binding receptor [K01999]
* Varpa_2587: Extracellular ligand-binding receptor [K01999]
* Varpa_5458: Extracellular ligand-binding receptor [K01999]
* Varpa_0099: inner-membrane translocator [K01997]
* Varpa_0161: inner-membrane translocator [K01997]
* Varpa_0212: inner-membrane translocator [K01997]
* Varpa_0384: inner-membrane translocator [K01997]
* Varpa_5712: inner-membrane translocator [K01997]
* Varpa_5620: inner-membrane translocator [K01997]
* Varpa_2107: inner-membrane translocator [K01997]
* Varpa_0817: inner-membrane translocator [K01997]
* Varpa_1389: inner-membrane translocator [K01997]
* Varpa_1322: inner-membrane translocator [K01997]
* Varpa_1746: inner-membrane translocator [K01997]
* Varpa_1921: inner-membrane translocator [K01997]
* Varpa_5408: inner-membrane translocator [K01997]
* Varpa_3190: inner-membrane translocator [K01997]
* Varpa_3440: inner-membrane translocator [K01997]
* Varpa_3478: inner-membrane translocator [K01997]
* Varpa_3805: inner-membrane translocator [K01997]
* Varpa_3998: inner-membrane translocator [K01997]
* Varpa_1661: inner-membrane translocator [K01997]
* Varpa_1321: ABC transporter related protein [K01995]
* Varpa_1662: ABC transporter related protein [K01995]
* Varpa_3806: inner-membrane translocator [K01998]
* Varpa_0160: inner-membrane translocator [K01998]
* Varpa_0098: inner-membrane translocator [K01998]
* Varpa_0383: inner-membrane translocator [K01998]
* Varpa_0818: inner-membrane translocator [K01998]
* Varpa_3477: inner-membrane translocator [K01998]
* Varpa_3439: inner-membrane translocator [K01998]
* Varpa_5619: inner-membrane translocator [K01998]
* Varpa_2106: inner-membrane translocator [K01998]
* Varpa_3189: inner-membrane translocator [K01998]
* Varpa_1390: inner-membrane translocator [K01998]
* Varpa_1747: inner-membrane translocator [K01998]
* Varpa_5407: inner-membrane translocator [K01998]
* Varpa_3997: inner-membrane translocator [K01998]
* Varpa_1922: inner-membrane translocator [K01998]
* Varpa_5713: inner-membrane translocator [K01998]
* Varpa_0097: ABC transporter related protein [K01995]
* Varpa_0159: ABC transporter related protein [K01995]
* Varpa_0213: ABC transporter related protein [K01995]
* Varpa_0382: ABC transporter related protein [K01995]
* Varpa_5710: ABC transporter related protein [K01995]
* Varpa_5618: ABC transporter related protein [K01995]
* Varpa_2108: ABC transporter related protein [K01995]
* Varpa_0819: ABC transporter related protein [K01995]
* Varpa_1391: ABC transporter related protein [K01995]
* Varpa_1748: ABC transporter related protein [K01995]
* Varpa_1923: ABC transporter related protein [K01995]
* Varpa_3188: ABC transporter related protein [K01995]
* Varpa_5406: ABC transporter related protein [K01995]
* Varpa_3443: ABC transporter related protein [K01995]
* Varpa_3479: ABC transporter related protein [K01995]
* Varpa_3807: ABC transporter related protein [K01995]
* Varpa_4002: ABC transporter related protein [K01995]
* Varpa_0158: ABC transporter related protein [K01996]
* Varpa_0096: ABC transporter related protein [K01996]
* Varpa_0214: ABC transporter related protein [K01996]
* Varpa_0381: ABC transporter related protein [K01996]
* Varpa_0820: ABC transporter related protein [K01996]
* Varpa_3475: ABC transporter related protein [K01996]
* Varpa_3441: ABC transporter related protein [K01996]
* Varpa_3808: ABC transporter related protein [K01996]
* Varpa_5617: ABC transporter related protein [K01996]
* Varpa_1663: ABC transporter related protein [K01996]
* Varpa_1320: ABC transporter related protein [K01996]
* Varpa_2104: ABC transporter related protein [K01996]
* Varpa_3187: ABC transporter related protein [K01996]
* Varpa_1392: ABC transporter related protein [K01996]
* Varpa_1749: ABC transporter related protein [K01996]
* Varpa_5405: ABC transporter related protein [K01996]
* Varpa_4001: ABC transporter related protein [K01996]
* Varpa_1924: ABC transporter related protein [K01996]
* Varpa_5715: ABC transporter related protein [K01996]
* Varpa_5040: FG-GAP repeat protein [K20276]
* Varpa_0420: AMP-dependent synthetase and ligase [K01897; EC 6.2.1.3]
* Varpa_5709: AMP-dependent synthetase and ligase [K01897; EC 6.2.1.3]
* Varpa_2103: AMP-dependent synthetase and ligase [K01897; EC 6.2.1.3]
* Varpa_5456: AMP-dependent synthetase and ligase [K01897; EC 6.2.1.3]
* Varpa_5616: AMP-dependent synthetase and ligase [K01897; EC 6.2.1.3]
* Varpa_1413: AMP-dependent synthetase and ligase [K01897; EC 6.2.1.3]
* Varpa_4307: AMP-dependent synthetase and ligase [K01897; EC 6.2.1.3]
* Varpa_5426: AMP-dependent synthetase and ligase [K01897; EC 6.2.1.3]
* Varpa_5554: AMP-dependent synthetase and ligase [K01897; EC 6.2.1.3]
* Varpa_6018: putative transcriptional regulator, Crp/Fnr family [K10914]
* Varpa_1385: transcriptional regulator, Crp/Fnr family [K10914]
* Varpa_4228: transcriptional regulator, Crp/Fnr family [K10914]
* Varpa_3466: transcriptional regulator, Crp/Fnr family [K10914]
* Varpa_3553: transcriptional regulator, Crp/Fnr family [K10914]
* Varpa_1031: transcriptional regulator, Crp/Fnr family [K10914]
* Varpa_3297: transcriptional regulator, Crp/Fnr family [K10914]
* Varpa_5033: putative transcriptional regulator, Crp/Fnr family [K10914]
* Varpa_5034: transcriptional regulator, Crp/Fnr family [K10914]
* Varpa_5094: transcriptional regulator, Crp/Fnr family [K10914]
* Varpa_0092: putative transcriptional regulator, Crp/Fnr family [K10914]
* Varpa_5708: transcriptional regulator, Crp/Fnr family [K10914]
* Varpa_3767: transcriptional regulator, IclR family [K20329]
* Varpa_3522: riboflavin biosynthesis protein RibD [K11752; EC 3.5.4.26, 1.1.1.193]
* Varpa_5697: efflux transporter, RND family, MFP subunit [K18306]
* Varpa_5698: acriflavin resistance protein [K18307]
* Varpa_5486: RND efflux system, outer membrane lipoprotein, NodT family [K18139]
* Varpa_1497: RND efflux system, outer membrane lipoprotein, NodT family [K18139]
* Varpa_4316: RND efflux system, outer membrane lipoprotein, NodT family [K18139]
* Varpa_0610: extracellular solute-binding protein family 5 [K02035]
* Varpa_1174: extracellular solute-binding protein family 5 [K02035]
* Varpa_1295: extracellular solute-binding protein family 5 [K02035]
* Varpa_1703: extracellular solute-binding protein family 5 [K02035]
* Varpa_4437: extracellular solute-binding protein family 5 [K02035]
* Varpa_4122: extracellular solute-binding protein family 5 [K02035]
* Varpa_5007: extracellular solute-binding protein family 5 [K02035]
* Varpa_5008: extracellular solute-binding protein family 5 [K02035]
* Varpa_3468: extracellular solute-binding protein family 5 [K02035]
* Varpa_4341: extracellular solute-binding protein family 5 [K02035]
* Varpa_5031: extracellular solute-binding protein family 5 [K02035]
* Varpa_0894: extracellular solute-binding protein family 5 [K02035]
* Varpa_0611: binding-protein-dependent transport systems inner membrane component [K02033]
* Varpa_0893: binding-protein-dependent transport systems inner membrane component [K02033]
* Varpa_1172: binding-protein-dependent transport systems inner membrane component [K02033]
* Varpa_1702: binding-protein-dependent transport systems inner membrane component [K02033]
* Varpa_4345: binding-protein-dependent transport systems inner membrane component [K02033]
* Varpa_4438: binding-protein-dependent transport systems inner membrane component [K02033]
* Varpa_4123: binding-protein-dependent transport systems inner membrane component [K02033]
* Varpa_5003: binding-protein-dependent transport systems inner membrane component [K02033]
* Varpa_3469: binding-protein-dependent transport systems inner membrane component [K02033]
* Varpa_1297: binding-protein-dependent transport systems inner membrane component [K02033]
* Varpa_0612: binding-protein-dependent transport systems inner membrane component [K02034]
* Varpa_0892: binding-protein-dependent transport systems inner membrane component [K02034]
* Varpa_1175: binding-protein-dependent transport systems inner membrane component [K02034]
* Varpa_1701: binding-protein-dependent transport systems inner membrane component [K02034]
* Varpa_4344: binding-protein-dependent transport systems inner membrane component [K02034]
* Varpa_4439: binding-protein-dependent transport systems inner membrane component [K02034]
* Varpa_4124: binding-protein-dependent transport systems inner membrane component [K02034]
* Varpa_5004: binding-protein-dependent transport systems inner membrane component [K02034]
* Varpa_3470: binding-protein-dependent transport systems inner membrane component [K02034]
* Varpa_1298: binding-protein-dependent transport systems inner membrane component [K02034]
* Varpa_4125: ABC transporter related protein [K02031]
* Varpa_0890: oligopeptide/dipeptide ABC transporter, ATPase subunit [K02031]
* Varpa_1299: oligopeptide/dipeptide ABC transporter, ATPase subunit [K02031]
* Varpa_1700: oligopeptide/dipeptide ABC transporter, ATPase subunit [K02031]
* Varpa_4343: oligopeptide/dipeptide ABC transporter, ATPase subunit [K02031]
* Varpa_5005: oligopeptide/dipeptide ABC transporter, ATPase subunit [K02031]
* Varpa_0613: ABC transporter related protein [K02031]
* Varpa_3471: ABC transporter related protein [K02031]
* Varpa_4440: oligopeptide/dipeptide ABC transporter, ATPase subunit [K02031]
* Varpa_1176: oligopeptide/dipeptide ABC transporter, ATPase subunit [K02031]
* Varpa_1699: oligopeptide/dipeptide ABC transporter, ATPase subunit [K02032]
* Varpa_1300: oligopeptide/dipeptide ABC transporter, ATPase subunit [K02032]
* Varpa_4342: ABC transporter related protein [K02032]
* Varpa_0891: oligopeptide/dipeptide ABC transporter, ATPase subunit [K02032]
* Varpa_1177: oligopeptide/dipeptide ABC transporter, ATPase subunit [K02032]
* Varpa_5006: ABC transporter related protein [K02032]
* Varpa_6020: membrane protein insertase, YidC/Oxa1 family domain containing [K03217]
* Varpa_0637: preprotein translocase, SecE subunit [K03073]
* Varpa_4026: preprotein translocase, SecG subunit [K03075]
* Varpa_5762: preprotein translocase, SecY subunit [K03076]
* Varpa_5841: preprotein translocase, YajC subunit [K03210]
* Varpa_4844: preprotein translocase, SecA subunit [K03070; EC 7.4.2.8]
* Varpa_5027: signal recognition particle-docking protein FtsY [K03110]
* Varpa_4767: protein-export protein SecB [K03071]
* Varpa_1019: signal recognition particle protein [K03106; EC 3.6.5.4]
* Varpa_1148: phospholipase C, phosphocholine-specific [K01114; EC 3.1.4.3]
* Varpa_1149: phospholipase C, phosphocholine-specific [K01114; EC 3.1.4.3]
* Varpa_3499: phospholipase C, phosphocholine-specific [K01114; EC 3.1.4.3]
* Varpa_1146: phospholipase C, phosphocholine-specific [K01114; EC 3.1.4.3]

This pathway is Quorum sensing - Variovorax paradoxus EPS.
KEGG pathway vpe02024
Class: Cellular Processes > Cellular community - prokaryotes
